Methylococcus_capsulatus_str._Bath_SEED_model (yw595/SEED): Polyamine Metabolism
Organism: Methylococcus capsulatus str. Bath
6 reactions and 6 genes.

1. L-Arginine carboxy-lyase, EC 4.1.1.19
   L-Arginine + H+ -> CO2 + Agmatine  (cytosol)
   Genes: peg.13

2. Agmatine iminohydrolase, EC 3.5.3.12
   H2O + Agmatine -> NH3 + N-Carbamoylputrescine  (cytosol)
   Genes: peg.1676

3. N-Carbamoylputrescine amidohydrolase, EC 3.5.1.53
   H2O + 2 H+ + N-Carbamoylputrescine -> CO2 + NH3 + Putrescine  (cytosol)
   Genes: peg.1677

4. S-Adenosylmethioninamine:putrescine 3-aminopropyltransferase, EC 2.5.1.16
   Putrescine + S-Adenosylmethioninamine <-> H+ + 5-Methylthioadenosine + Spermidine  (cytosol)
   Genes: peg.12

5. Methylthioadenosine methylthioribohydrolase, EC 3.2.2.9
   H2O + 5-Methylthioadenosine <-> Adenine + 5-Methylthio-D-ribose  (cytosol)
   Genes: peg.1601

6. S-Adenosyl-L-methionine carboxy-lyase, EC 4.1.1.50
   S-Adenosyl-L-methionine + H+ -> CO2 + S-Adenosylmethioninamine  (cytosol)
   Genes: peg.1429

Genes: peg.1677, peg.13, peg.12, peg.1601, peg.1676, peg.1429